Valine, leucine and isoleucine biosynthesis in Synechocystis sp. PCC 6803
Subsystem of Path2Models BMID000000142694, a genome-scale metabolic model of Synechocystis sp. PCC 6803. It holds 24 reactions and 24 genes.
The model assigns no subsystems; reactions are grouped by the KEGG pathway of their KEGG reaction, so a group may be only a fragment of its pathway. Arrows are two-way because the pipeline did not curate directions.

reaction | equation | compartment | EC | gene rule | PMID
MNXR15483_i: R03898 | H2O + citraconate(2-) <=> D-erythro-3-methylmalate(2-) | intracellular | 4.2.1.35 | MYO_117410 or MYO_130680 | -
MNXR14719_i: (2R,3S)-3-methylmalate:NAD+ oxidoreductase | NADH(2-) + CO(2) + 2-oxobutanoate <=> D-erythro-3-methylmalate(2-) + NAD(+) | intracellular | 1.1.1.85, 1.1.1.n5 | MYO_114650 | -
MNXR3132_i: 3-Isopropylmalate:NAD+ oxidoreductase | H(+) + NADH(2-) + (2S)-2-isopropyl-3-oxosuccinate(2-) <=> NAD(+) + (2R,3S)-3-isopropylmalate(2-) | intracellular | 1.1.1.85 | MYO_114650 or MetaCyc_GJOT_1469_MONOMER | -
MNXR3133_i: 3-Isopropylmalate hydro-lyase | (2R,3S)-3-isopropylmalate(2-) <=> 2-isopropylmaleate(2-) + H2O | intracellular | 4.2.1.33 | MYO_117410 or MYO_130680 or MetaCyc_GJOT_1746_MONOMER or MetaCyc_GJOT_3089_MONOMER | -
MNXR3134_i: 2-Isopropylmalate hydro-lyase | (2S)-2-isopropylmalate(2-) <=> 2-isopropylmaleate(2-) + H2O | intracellular | 4.2.1.33 | MYO_117410 or MYO_130680 or MetaCyc_GJOT_1746_MONOMER or MetaCyc_GJOT_3089_MONOMER | -
MNXR5732_i: L-leucine:NAD+ oxidoreductase (deaminating) | H(+) + NADH(2-) + NH4(+) + 4-methyl-2-oxopentanoate <=> L-leucine zwitterion + H2O + NAD(+) | intracellular | 1.4.1.9 | MYO_128550 | -
MNXR31792_i: L-Leucine:2-oxoglutarate aminotransferase | 4-methyl-2-oxopentanoate + L-glutamate <=> L-leucine zwitterion + 2-oxoglutarate | intracellular | 2.6.1.42, 2.6.1.6, 2.6.1.67 | MYO_128550 or MetaCyc_GJOT_2875_MONOMER | -
MNXR32586_i: L-Valine:2-oxoglutarate aminotransferase | 3-methyl-2-oxobutanoate + L-glutamate <=> L-valine zwitterion + 2-oxoglutarate | intracellular | 2.6.1.42, 2.6.1.6 | MYO_128550 or MetaCyc_GJOT_2875_MONOMER | -
MNXR31743_i: L-Isoleucine:2-oxoglutarate aminotransferase | 2-oxoglutarate + L-isoleucine zwitterion <=> (S)-3-methyl-2-oxovalerate + L-glutamate | intracellular | 2.6.1.42, 2.6.1.67 | MYO_128550 or MetaCyc_GJOT_2875_MONOMER | -
MNXR1536_i: (R)-2,3-Dihydroxy-3-methylpentanoate hydro-lyase | H2O + (S)-3-methyl-2-oxovalerate <=> (2R,3R)-2,3-dihydroxy-3-methylpentanoate | intracellular | 4.2.1.9 | MYO_131370 or MetaCyc_GJOT_3158_MONOMER | -
MNXR15892_i: (R)-2,3-Dihydroxy-3-methylpentanoate:NADP+ oxidoreductase (isomerizing) | H(+) + (R)-3-hydroxy-3-methyl-2-oxopentanoate + NADPH <=> (2R,3R)-2,3-dihydroxy-3-methylpentanoate + NADP(+) | intracellular | 1.1.1.86 | MYO_129910 | -
MNXR15675_i: (R)-2,3-Dihydroxy-3-methylbutanoate:NADP+ oxidoreductase (isomerizing) | H(+) + 3-hydroxy-3-methyl-2-oxobutanoate + NADPH <=> NADP(+) + 2,3-dihydroxy-3-methylbutanoate | intracellular | 1.1.1.86 | MYO_129910 | -
MNXR1535_i: 2,3-Dihydroxy-3-methylbutanoate hydro-lyase | 2,3-dihydroxy-3-methylbutanoate <=> H2O + 3-methyl-2-oxobutanoate | intracellular | 4.2.1.9 | MYO_131370 or MetaCyc_GJOT_3158_MONOMER | -
MNXR3135_i: acetyl-CoA:3-methyl-2-oxobutanoate C-acetyltransferase (thioester-hydrolysing, carboxymethyl-forming) | H2O + acetyl-CoA(4-) + 3-methyl-2-oxobutanoate <=> H(+) + CoA + (2S)-2-isopropylmalate(2-) | intracellular | 2.3.3.13, 4.1.3.12 | MYO_118060 or MYO_121360 or MetaCyc_GJOT_1811_MONOMER or MetaCyc_GJOT_2146_MONOMER | -
MNXR5342_i: L-Valine:pyruvate aminotransferase | 3-methyl-2-oxobutanoate + L-alanine zwitterion <=> L-valine zwitterion + pyruvate | intracellular | 2.6.1.66 | MYO_128550 or MetaCyc_GJOT_3318_MONOMER | -
MNXR385_i: pyruvate:2-oxobutanoate acetaldehydetransferase (decarboxylating) | H(+) + 2-oxobutanoate + pyruvate <=> (S)-2-hydroxy-2-ethyl-3-oxobutanoate + CO(2) | intracellular | 2.2.1.6, 4.1.3.18 | MYO_114130 or MYO_114210 or MYO_123360 or MetaCyc_GJOT_1425_MONOMER or MetaCyc_GJOT_1417_MONOMER or MetaCyc_GJOT_2352_MONOMER | -
MNXR15893_i: (S)-2-Aceto-2-hydroxybutanoate:NADP+ oxidoreductase (isomerizing) | (S)-2-hydroxy-2-ethyl-3-oxobutanoate <=> (R)-3-hydroxy-3-methyl-2-oxopentanoate | intracellular | 1.1.1.86, 5.4.99.3 | MYO_129910 | -
MNXR392_i: pyruvate:pyruvate acetaldehydetransferase (decarboxylating) | H(+) + 2 pyruvate <=> CO(2) + 2-acetyllactate | intracellular | 2.2.1.6, 4.1.3.18 | MYO_114130 or MYO_114210 or MYO_123360 or MetaCyc_GJOT_1425_MONOMER or MetaCyc_GJOT_1417_MONOMER or MetaCyc_GJOT_2352_MONOMER | -
MNXR6714_i: 2-Acetolactate methylmutase | 3-hydroxy-3-methyl-2-oxobutanoate <=> 2-acetyllactate | intracellular | 1.1.1.86, 5.4.99.3 | MYO_129910 | -
MNXR3962_i: R01652 | H(+) + (2S)-2-isopropyl-3-oxosuccinate(2-) <=> CO(2) + 4-methyl-2-oxopentanoate | intracellular | 1.1.1.85 | MYO_114650 | -
MNXR14818_i: L-Valine:NAD+ oxidoreductase(deaminating) | H(+) + NADH(2-) + NH4(+) + 3-methyl-2-oxobutanoate <=> L-valine zwitterion + H2O + NAD(+) | intracellular | 1.4.1.23, 1.4.1.9 | MYO_128550 | -
MNXR14982_i: L-Isoleucine:NAD+ oxidoreductase(deaminating) | H2O + L-isoleucine zwitterion + NAD(+) <=> H(+) + NADH(2-) + NH4(+) + (S)-3-methyl-2-oxovalerate | intracellular | 1.4.1.9 | MYO_128550 | -
MNXR5058_i: L-threonine ammonia-lyase (2-oxobutanoate-forming) | NH4(+) + 2-oxobutanoate <=> L-threonine zwitterion | intracellular | 4.3.1.19 | MYO_18370 or MetaCyc_GJOT_840_MONOMER | -
MNXR7636_i: (R)-2-Methylmalate hydro-lyase | H2O + citraconate(2-) <=> D-citramalate(2-) | intracellular | 4.2.1.35 | MYO_117410 or MYO_130680 | -

Genes: MYO_18370, MetaCyc_GJOT_840_MONOMER, MYO_128550, MetaCyc_GJOT_2875_MONOMER, MYO_117410, MYO_130680, MYO_114650, MYO_129910, MetaCyc_GJOT_1746_MONOMER, MetaCyc_GJOT_3089_MONOMER, MetaCyc_GJOT_1469_MONOMER, MYO_118060, MYO_121360, MetaCyc_GJOT_1811_MONOMER, MetaCyc_GJOT_2146_MONOMER, MYO_131370, MetaCyc_GJOT_3158_MONOMER, MYO_114130, MYO_114210, MYO_123360, MetaCyc_GJOT_1425_MONOMER, MetaCyc_GJOT_1417_MONOMER, MetaCyc_GJOT_2352_MONOMER, MetaCyc_GJOT_3318_MONOMER